One subsystem of SRR9275519.asm1 (Gibbons-Lab/2021_microbiome_course_data), a genome-scale metabolic model of an organism or community that the file does not name: 173 reactions and 117 genes (part 1 of 2).
The model file names no subsystems; reactions are grouped by the subsystem or pathway that their identifiers have in BiGG, VMH, KEGG or MetaCyc, so a group may be only a fragment of its pathway.

1. 2  hydroxymethyl phenol transport inout via proton symport
   2 Hydroxymethyl phenol [extracellular space] + H+ [extracellular space] <-> 2 Hydroxymethyl phenol [cytosol] + H+ [cytosol]

2. 2 Phosphoglycolate transport inout via proton symport
   2-Phosphoglycolate [extracellular space] + H+ [extracellular space] <-> 2-Phosphoglycolate [cytosol] + H+ [cytosol]

3. 3 methylbutanoic acid transport H symport
   3 methylbutanoic acid [cytosol] + H+ [cytosol] <-> 3 methylbutanoic acid [extracellular space] + H+ [extracellular space]

4. MNXR68734
   4-Hydroxy-benzyl alcohol [extracellular space] <-> 4-Hydroxy-benzyl alcohol [cytosol]

5. Trans-4-Hydroxy-L-proline transport (transport mechanism unknown - evidence from biolog data)
   Trans 4 Hydroxy L proline [extracellular space] <-> Trans 4 Hydroxy L proline [cytosol]

6. Acetoacetate transport (transport mechanism unknown - evidence from biolog data)
   Acetoacetate [extracellular space] <-> Acetoacetate [cytosol]

7. N-Acetyl-D-glucosamine transport via PEP:Pyr PTS
   N-Acetyl-D-glucosamine [extracellular space] + Phosphoenolpyruvate [cytosol] -> N-Acetyl-D-glucosamine 6-phosphate [cytosol] + Pyruvate [cytosol]
   Genes: k141_45_164 or k141_45_363 or (k141_45_164 and k141_45_363)

8. Galactose transport via PTS
   D-Galactose [extracellular space] + Phosphoenolpyruvate [cytosol] <-> D-Galactose 6-phosphate [cytosol] + Pyruvate [cytosol]
   Genes: k141_45_363

9. L-alanine transport via ABC system
   L-Alanine [extracellular space] + ATP [cytosol] + H2O [cytosol] -> ADP [cytosol] + L-Alanine [cytosol] + H+ [cytosol] + Phosphate [cytosol]
   Genes: k141_20_49 or k141_20_50 or k141_45_54 or k141_46_41 or (k141_45_81 and k141_45_82 and k141_45_83 and k141_45_84 and k141_45_85)

10. Arbutin transport via PEPPyr PTS
   Arbutin [extracellular space] + Phosphoenolpyruvate [cytosol] -> Arbutin 6-phosphate [cytosol] + Pyruvate [cytosol]
   Genes: k141_45_363 or (k141_45_164 and k141_45_363)

11. L-arabinose transport via ABC system, EC 3.6.3.17
   L-Arabinose [extracellular space] + ATP [cytosol] + H2O [cytosol] -> ADP [cytosol] + L-Arabinose [cytosol] + H+ [cytosol] + Phosphate [cytosol]
   Genes: k141_1_8 and k141_38_38 and k141_38_6

12. L-arabinose transport via proton symport
   L-Arabinose [extracellular space] + H+ [extracellular space] -> L-Arabinose [cytosol] + H+ [cytosol]
   Genes: k141_38_39 or k141_42_17

13. L-ascorbate transport via PEP:Pyr PTS
   L-Ascorbate [extracellular space] + Phosphoenolpyruvate [cytosol] -> L-ascorbate-6-phosphate [cytosol] + Pyruvate [cytosol]
   Genes: k141_45_363

14. L-aspartate transport via ABC system, EC 3.6.3.21
   L-Aspartate [extracellular space] + ATP [cytosol] + H2O [cytosol] -> ADP [cytosol] + L-Aspartate [cytosol] + H+ [cytosol] + Phosphate [cytosol]
   Genes: k141_20_49 or k141_20_50 or k141_20_51 or k141_45_54 or k141_46_41 or (k141_20_49 and k141_20_50)

15. Beta Alanine transport in via proton symport
   Beta-Alanine [extracellular space] + H+ [extracellular space] -> Beta-Alanine [cytosol] + H+ [cytosol]
   Genes: k141_26_227 or k141_39_79

16. Biotin ABC transporter
   ATP [cytosol] + Biotin [extracellular space] + H2O [cytosol] -> ADP [cytosol] + Biotin [cytosol] + H+ [cytosol] + Phosphate [cytosol]
   Genes: k141_20_72 and k141_31_238

17. Calcium efflux  via ABC system, EC 3.6.3.8
   ATP [cytosol] + Calcium [cytosol] + H2O [cytosol] -> ADP [cytosol] + Calcium [extracellular space] + H+ [cytosol] + Phosphate [cytosol]
   Genes: k141_38_15

18. Cadmium transport out via ABC system, EC 3.6.3.3, 3.6.3.46
   ATP [cytosol] + Cadmium [cytosol] + H2O [cytosol] -> ADP [cytosol] + Cadmium [extracellular space] + H+ [cytosol] + Phosphate [cytosol]
   Genes: k141_25_122 or k141_28_12

19. Cellobiose transport via ATP transporter
   ATP [cytosol] + Cellobiose [extracellular space] + H2O [cytosol] -> ADP [cytosol] + Cellobiose [cytosol] + H+ [cytosol] + Phosphate [cytosol]
   Genes: k141_26_147

20. Choline sulfate transport in via ABC system
   ATP [cytosol] + Choline sulfate [extracellular space] + H2O [cytosol] -> ADP [cytosol] + Choline sulfate [cytosol] + H+ [cytosol] + Phosphate [cytosol]
   Genes: k141_31_210

21. COAt
   Coenzyme A [extracellular space] <-> Coenzyme A [cytosol]

22. L-carnitine transport via ABC system
   ATP [cytosol] + L-Carnitine [extracellular space] + H2O [cytosol] -> ADP [cytosol] + L-Carnitine [cytosol] + H+ [cytosol] + Phosphate [cytosol]
   Genes: k141_31_210

23. Cytosine transport in via proton symport
   Cytosine [extracellular space] + H+ [extracellular space] -> Cytosine [cytosol] + H+ [cytosol]
   Genes: k141_31_127

24. L-cysteine transport via ABC system, EC 3.6.3.21
   ATP [cytosol] + L-Cysteine [extracellular space] + H2O [cytosol] -> ADP [cytosol] + L-Cysteine [cytosol] + H+ [cytosol] + Phosphate [cytosol]
   Genes: k141_20_49 or k141_20_50 or k141_45_54 or k141_46_41 or (k141_20_50 and k141_45_27 and k141_45_57)

25. Major Facilitator(MFS) TCDB:2.A.1.14.6
   Chloride [extracellular space] <-> Chloride [cytosol]
   Genes: k141_25_110

26. D-alanine transport via proton symport
   D-Alanine [extracellular space] + H+ [extracellular space] -> D-Alanine [cytosol] + H+ [cytosol]
   Genes: k141_25_64 or k141_25_77

27. Dextrin transport in via proton symport
   Dextrin [extracellular space] + H+ [extracellular space] -> Dextrin [cytosol] + H+ [cytosol]

28. Dipeptide transport via ABC system  ala asp
   Ala L asp L [extracellular space] + ATP [cytosol] + H2O [cytosol] -> ADP [cytosol] + Ala L asp L [cytosol] + H+ [cytosol] + Phosphate [cytosol]
   Genes: k141_26_117 and k141_26_147 and k141_26_148

29. Dipeptide transport via ABC system  gly glu
   ATP [cytosol] + Gly glu L [extracellular space] + H2O [cytosol] -> ADP [cytosol] + Gly glu L [cytosol] + H+ [cytosol] + Phosphate [cytosol]
   Genes: k141_26_117 and k141_26_147 and k141_26_148

30. Dipeptide transport via ABC system  met ala
   ATP [cytosol] + H2O [cytosol] + Met L ala L C8H16N2O3S [extracellular space] -> ADP [cytosol] + H+ [cytosol] + Met L ala L C8H16N2O3S [cytosol] + Phosphate [cytosol]
   Genes: k141_26_117 and k141_26_147 and k141_26_148

31. Dipeptide transport via ABC system  gly asp
   ATP [cytosol] + Gly asp L [extracellular space] + H2O [cytosol] -> ADP [cytosol] + Gly asp L [cytosol] + H+ [cytosol] + Phosphate [cytosol]
   Genes: k141_26_117 and k141_26_147 and k141_26_148

32. Dipeptide transport via ABC system  gly pro L
   ATP [cytosol] + Gly pro L C7H12N2O3 [extracellular space] + H2O [cytosol] -> ADP [cytosol] + Gly pro L C7H12N2O3 [cytosol] + H+ [cytosol] + Phosphate [cytosol]
   Genes: k141_26_117 and k141_26_147 and k141_26_148

33. Dipeptide transport via ABC system  cgly
   ATP [cytosol] + Cys Gly [extracellular space] + H2O [cytosol] -> ADP [cytosol] + Cys Gly [cytosol] + H+ [cytosol] + Phosphate [cytosol]
   Genes: k141_26_117 and k141_26_147 and k141_26_148

34. Dipeptide transport via ABC system  ala glu
   Ala L glu L [extracellular space] + ATP [cytosol] + H2O [cytosol] -> ADP [cytosol] + Ala L glu L [cytosol] + H+ [cytosol] + Phosphate [cytosol]
   Genes: k141_26_117 and k141_26_147 and k141_26_148

35. Dipeptide transport via ABC system  gly asn
   ATP [cytosol] + Gly asn L [extracellular space] + H2O [cytosol] -> ADP [cytosol] + Gly asn L [cytosol] + H+ [cytosol] + Phosphate [cytosol]
   Genes: k141_26_117 and k141_26_147 and k141_26_148

36. 5-Deoxy-D-ribose transport by diffusion
   5'-deoxyribose [cytosol] -> 5'-deoxyribose [extracellular space]

37. S-methyl-5-thio-D-ribose 1-phosphate transport via diffusion
   5-Methylthio-5-deoxy-D-ribulose 1-phosphate [cytosol] -> 5-Methylthio-5-deoxy-D-ribulose 1-phosphate [extracellular space]

38. D-serine transport via proton symport
   H+ [extracellular space] + D-Serine [extracellular space] -> H+ [cytosol] + D-Serine [cytosol]
   Genes: k141_25_64 or k141_25_77

39. 1-deoxy-d-xyluose transport
   1-deoxy-D-xylulose [extracellular space] <-> 1-deoxy-D-xylulose [periplasm]

40. Iron (II) transport via ABC system
   ATP [cytosol] + Fe2+ [extracellular space] + H2O [cytosol] -> ADP [cytosol] + Fe2+ [cytosol] + H+ [cytosol] + Phosphate [cytosol]
   Genes: k141_20_88 or k141_26_168 or k141_31_182

41. Iron (III) transport via ABC system, EC 3.6.3.30
   ATP [cytosol] + Iron (Fe3+) [extracellular space] + H2O [cytosol] -> ADP [cytosol] + Iron (Fe3+) [cytosol] + H+ [cytosol] + Phosphate [cytosol]
   Genes: k141_31_182 or k141_39_11 or k141_45_315 or k141_45_339 or k141_46_145 or k141_46_59

42. Ferric iron uptake, plasma membrane
   Iron (Fe3+) [extracellular space] <-> Iron (Fe3+) [cytosol]
   Genes: k141_25_54

43. Iron  III  dicitrate transport via ABC system
   ATP [cytosol] + 2 Citrate [extracellular space] + Iron (Fe3+) [extracellular space] + H2O [cytosol] -> ADP [cytosol] + 2 Citrate [cytosol] + Iron (Fe3+) [cytosol] + H+ [cytosol] + Phosphate [cytosol]
   Genes: k141_46_145 or k141_46_59

44. D-fructose transport via PEP:Pyr PTS
   D-Fructose [extracellular space] + Phosphoenolpyruvate [cytosol] -> D-Fructose 1-phosphate [cytosol] + Pyruvate [cytosol]
   Genes: k141_45_363

45. D-fructose transport in via proton symport (periplasm)
   D-Fructose [periplasm] + H+ [periplasm] -> D-Fructose [cytosol] + H+ [cytosol]
   Genes: k141_26_29

46. Galactomannan transport via ABC system
   ATP [cytosol] + Galactomannan(n=4 repeat units mannose, alpha-1,4 man) [extracellular space] + H2O [cytosol] -> ADP [cytosol] + Galactomannan(n=4 repeat units mannose, alpha-1,4 man) [cytosol] + H+ [cytosol] + Phosphate [cytosol]
   Genes: k141_26_149 and k141_26_150 and k141_45_44

47. Galactomannan transport via ABC system
   ATP [cytosol] + Galactomannan(n=6 repeat units mannose, alpha-1,4 man) [extracellular space] + H2O [cytosol] -> ADP [cytosol] + Galactomannan(n=6 repeat units mannose, alpha-1,4 man) [cytosol] + H+ [cytosol] + Phosphate [cytosol]
   Genes: k141_26_149 and k141_26_150 and k141_45_44

48. Galactitol transport via PEP:Pyr PTS
   Galactitol [extracellular space] + Phosphoenolpyruvate [cytosol] -> Galactitol 1-phosphate [cytosol] + Pyruvate [cytosol]
   Genes: k141_45_363

49. D-galactose transport via ABC system, EC 3.6.3.17
   ATP [cytosol] + D-Galactose [extracellular space] + H2O [cytosol] -> ADP [cytosol] + D-Galactose [cytosol] + H+ [cytosol] + Phosphate [cytosol]
   Genes: k141_42_49 and k141_42_50

50. D galactose transport in via proton symport
   D-Galactose [extracellular space] + H+ [extracellular space] -> D-Galactose [cytosol] + H+ [cytosol]
   Genes: k141_26_29 or k141_42_17 or k141_44_8

51. D-glucosamine transport via PEP:Pyr PTS
   D-Glucosamine [extracellular space] + Phosphoenolpyruvate [cytosol] -> D-Glucosamine 6-phosphate [cytosol] + Pyruvate [cytosol]
   Genes: k141_45_164 or k141_45_363

52. Glucomannan transport via ABC system
   ATP [cytosol] + Glucomannan (n=4 repeat units, glc beta-1,4 man) [extracellular space] + H2O [cytosol] -> ADP [cytosol] + Glucomannan (n=4 repeat units, glc beta-1,4 man) [cytosol] + H+ [cytosol] + Phosphate [cytosol]
   Genes: k141_26_149 and k141_26_150 and k141_45_44

53. Glucomannan transport via ABC system
   ATP [cytosol] + Glucomannan (n=6 repeat units, glc beta-1,4 man) [extracellular space] + H2O [cytosol] -> ADP [cytosol] + Glucomannan (n=6 repeat units, glc beta-1,4 man) [cytosol] + H+ [cytosol] + Phosphate [cytosol]
   Genes: k141_26_149 and k141_26_150 and k141_45_44

54. D gluconate transport via proton symport
   D Gluconate [extracellular space] + H+ [extracellular space] -> D Gluconate [cytosol] + H+ [cytosol]
   Genes: k141_45_331

55. D-gluconate transport via proton symport, reversible
   D-Gluconate [extracellular space] + H+ [extracellular space] -> D-Gluconate [cytosol] + H+ [cytosol]
   Genes: k141_45_331

56. D-glucose transport via ABC system, EC 3.6.3.17
   ATP [cytosol] + D-Glucose [extracellular space] + H2O [cytosol] -> ADP [cytosol] + D-Glucose [cytosol] + H+ [cytosol] + Phosphate [cytosol]
   Genes: k141_38_38 or (k141_38_24 and k141_38_6) or (k141_42_49 and k141_42_50) or (k141_38_24 and k141_45_101 and k141_45_103 and k141_45_376)

57. D-glucose transport via PEP:Pyr PTS
   D-Glucose [extracellular space] + Phosphoenolpyruvate [cytosol] -> D-Glucose 6-phosphate [cytosol] + Pyruvate [cytosol]
   Genes: k141_45_164 or k141_45_363 or (k141_45_164 and k141_45_363)

58. L-glutamine transport via ABC system, EC 3.6.3.21
   ATP [cytosol] + L-Glutamine [extracellular space] + H2O [cytosol] -> ADP [cytosol] + L-Glutamine [cytosol] + H+ [cytosol] + Phosphate [cytosol]
   Genes: k141_20_49 or k141_20_50 or k141_45_20 or k141_45_54 or k141_46_41 or (k141_20_49 and k141_20_50) or (k141_45_20 and k141_45_24) or (k141_45_26 and k141_45_54) or (k141_20_50 and k141_45_24 and k141_45_26 and k141_45_27) or (k141_20_51 and k141_20_52 and k141_20_53 and k141_45_26)

59. Glucan transport via ATP transporter
   ATP [cytosol] + Beta-1,3/1,4-glucan (Barley, n=6, Glc beta1->3,4 Glc) [extracellular space] + H2O [cytosol] -> ADP [cytosol] + Beta-1,3/1,4-glucan (Barley, n=6, Glc beta1->3,4 Glc) [cytosol] + H+ [cytosol] + Phosphate [cytosol]

60. Glucan transport via ATP transporter
   ATP [cytosol] + Beta-1,3/1,4-glucan (Barley, n=4, Glc beta1->3,4 Glc) [extracellular space] + H2O [cytosol] -> ADP [cytosol] + Beta-1,3/1,4-glucan (Barley, n=4, Glc beta1->3,4 Glc) [cytosol] + H+ [cytosol] + Phosphate [cytosol]

61. L-glutamate transport via ABC system, EC 3.6.3.21
   ATP [cytosol] + L-Glutamate [extracellular space] + H2O [cytosol] -> ADP [cytosol] + L-Glutamate [cytosol] + H+ [cytosol] + Phosphate [cytosol]
   Genes: k141_20_49 or k141_20_50 or k141_20_51 or k141_45_54 or k141_46_41 or (k141_20_49 and k141_20_50)

62. Glycine betaine transport via ABC system
   ATP [cytosol] + Glycine betaine [extracellular space] + H2O [cytosol] -> ADP [cytosol] + Glycine betaine [cytosol] + H+ [cytosol] + Phosphate [cytosol]
   Genes: k141_26_168 or k141_26_214 or k141_31_182 or k141_31_210 or (k141_26_214 and k141_26_215) or (k141_31_182 and k141_39_11)

63. Sn-Glycerol 3-phosphate transport via ABC system, EC 3.6.3.20
   ATP [cytosol] + Glycerol 3-phosphate [extracellular space] + H2O [cytosol] -> ADP [cytosol] + Glycerol 3-phosphate [cytosol] + H+ [cytosol] + Phosphate [cytosol]
   Genes: (k141_42_57 and k141_45_375) or (k141_38_24 and k141_45_113 and k141_45_375)

64. Glycine transport via ABC system
   ATP [cytosol] + Glycine [periplasm] + H2O [cytosol] -> ADP [cytosol] + Glycine [cytosol] + H+ [cytosol] + Phosphate [cytosol]
   Genes: (k141_20_51 and k141_20_53 and k141_45_26) or (k141_25_104 and k141_25_105 and k141_25_106 and k141_25_107 and k141_45_85)

65. Glutathione transport
   ATP [cytosol] + Reduced glutathione [extracellular space] + H2O [cytosol] -> ADP [cytosol] + Reduced glutathione [cytosol] + H+ [cytosol] + Phosphate [cytosol]
   Genes: k141_26_117 or (k141_20_50 and k141_45_27) or (k141_26_117 and k141_26_148) or (k141_26_117 and k141_26_149) or (k141_26_117 and k141_26_148 and k141_26_149)

66. H2s transport (diffusion)
   Hydrogen sulfide [cytosol] <-> Hydrogen sulfide [extracellular space]
   Genes: none (spontaneous)

67. L-histidine transport via ABC system, EC 3.6.3.21
   ATP [cytosol] + H2O [cytosol] + L-Histidine [extracellular space] -> ADP [cytosol] + H+ [cytosol] + L-Histidine [cytosol] + Phosphate [cytosol]
   Genes: k141_20_49 or k141_20_50 or k141_20_54 or k141_45_54 or k141_46_41

68. L histidine reversible transport via proton symport
   H+ [extracellular space] + L-Histidine [extracellular space] -> H+ [cytosol] + L-Histidine [cytosol]
   Genes: k141_39_79

69. Hydroxymethl pyrimidine phosphate ABC transport
   4-Amino-5-hydroxymethyl-2-methylpyrimidine [extracellular space] + ATP [cytosol] + H2O [cytosol] -> 4-Amino-5-hydroxymethyl-2-methylpyrimidine [cytosol] + ADP [cytosol] + H+ [cytosol] + Phosphate [cytosol]
   Genes: k141_31_225

70. Hydroquinone transport inout via proton symport
   H+ [extracellular space] + Hydroquinone [extracellular space] <-> H+ [cytosol] + Hydroquinone [cytosol]

71. L-isoleucine transport via ABC system
   ATP [cytosol] + H2O [cytosol] + L-Isoleucine [extracellular space] -> ADP [cytosol] + H+ [cytosol] + L-Isoleucine [cytosol] + Phosphate [cytosol]
   Genes: k141_20_49 or k141_20_50 or k141_45_54 or k141_46_41 or (k141_45_81 and k141_45_82 and k141_45_83 and k141_45_84 and k141_45_85)

72. L isoleucine reversible transport via proton symport
   H+ [extracellular space] + L-Isoleucine [extracellular space] -> H+ [cytosol] + L-Isoleucine [cytosol]
   Genes: k141_46_177 and k141_46_178

73. Myo-Inositol transport (transport mechanism unknown - evidence from biolog data)
   Myo-Inositol [extracellular space] <-> Myo-Inositol [cytosol]

74. Inositol transport in via ABC transport
   ATP [cytosol] + H2O [cytosol] + Myo-Inositol [extracellular space] -> ADP [cytosol] + H+ [cytosol] + Myo-Inositol [cytosol] + Phosphate [cytosol]
   Genes: k141_38_24 and k141_45_102

75. Inositol transport in via proton symport
   H+ [extracellular space] + Myo-Inositol [extracellular space] -> H+ [cytosol] + Myo-Inositol [cytosol]
   Genes: k141_26_138 or k141_42_17

76. Lactose transport via ABC system (import)
   ATP [cytosol] + H2O [cytosol] + Lactose [extracellular space] -> ADP [cytosol] + H+ [cytosol] + Lactose [cytosol] + Phosphate [cytosol]
   Genes: k141_38_38 or (k141_45_102 and k141_45_375)

77. Cysteate transport via ABC system
   L-Cysteate [extracellular space] + ATP [cytosol] + H2O [cytosol] -> L-Cysteate [cytosol] + ADP [cytosol] + H+ [cytosol] + Phosphate [cytosol]
   Genes: k141_45_125

78. L-leucine transport via ABC system
   ATP [cytosol] + H2O [cytosol] + L-Leucine [extracellular space] -> ADP [cytosol] + H+ [cytosol] + L-Leucine [cytosol] + Phosphate [cytosol]
   Genes: k141_20_49 or k141_20_50 or k141_45_54 or k141_46_41 or (k141_45_81 and k141_45_82 and k141_45_83 and k141_45_84 and k141_45_85)

79. L leucine reversible transport via proton symport
   H+ [extracellular space] + L-Leucine [extracellular space] -> H+ [cytosol] + L-Leucine [cytosol]
   Genes: k141_45_36 or (k141_46_177 and k141_46_178)

80. Lipoate transport via proton symport
   H+ [extracellular space] + Lipoate [extracellular space] -> H+ [cytosol] + Lipoate [cytosol]
   Genes: k141_7_4

81. Laminoribiose transport via ABC-transporter
   ATP [cytosol] + H2O [cytosol] + Laminaribiose [extracellular space] -> ADP [cytosol] + H+ [cytosol] + Laminaribiose [cytosol] + Phosphate [cytosol]
   Genes: k141_42_49 and k141_42_50

82. MALTHPabc
   ATP [cytosol] + H2O [cytosol] + Maltoheptaose [extracellular space] -> ADP [cytosol] + H+ [cytosol] + Maltoheptaose [cytosol] + Phosphate [cytosol]
   Genes: k141_38_24 and k141_38_6

83. Maltohexaose transport via ABC system
   ATP [cytosol] + H2O [cytosol] + Maltohexaose [extracellular space] -> ADP [cytosol] + H+ [cytosol] + Maltohexaose [cytosol] + Phosphate [cytosol]
   Genes: k141_38_24 and k141_42_49 and k141_42_50

84. Maltotriose transport via ABC system, EC 3.6.3
   ATP [cytosol] + H2O [cytosol] + Maltotriose [extracellular space] -> ADP [cytosol] + H+ [cytosol] + Maltotriose [cytosol] + Phosphate [cytosol]
   Genes: k141_42_49 or (k141_42_49 and k141_42_50) or (k141_38_24 and k141_42_49 and k141_42_50)

85. Maltose transport via ABC system, EC 3.6.3.19
   ATP [cytosol] + H2O [cytosol] + Maltose [extracellular space] -> ADP [cytosol] + H+ [cytosol] + Maltose [cytosol] + Phosphate [cytosol]
   Genes: k141_38_24 or k141_38_38 or k141_42_49 or (k141_1_13 and k141_38_6) or (k141_38_24 and k141_38_6) or (k141_42_49 and k141_42_50) or (k141_42_49 and k141_42_50 and k141_42_51) or (k141_38_24 and k141_45_101 and k141_45_103 and k141_45_376)

Subsystem: Transport